Cardiolipin Biosynthesis CL(16:0/18:4(6Z,9Z,12Z,15Z)/18:4(6Z,9Z,12Z,15Z)/18:4(6Z,9Z,12Z,15Z)) (SMP0206756)

Organism: Homo sapiens
Category: Metabolic

Description
Cardiolipin (CL) is an important component of the inner mitochondrial membrane where it constitutes about 20% of the total lipid composition. It is essential for the optimal function of numerous enzymes that are involved in mitochondrial energy metabolism (Wikipedia). Cardiolipin biosynthesis occurs mainly in the mitochondria, but there also exists an alternative synthesis route for CDP-diacylglycerol that takes place in the endoplasmic reticulum. This second route may supplement this pathway. All membrane-localized enzymes are coloured dark green in the image. First, dihydroxyacetone phosphate (or glycerone phosphate) from glycolysis is used by the cytosolic enzyme glycerol-3-phosphate dehydrogenase [NAD(+)] to synthesize sn-glycerol 3-phosphate. Second, the mitochondrial outer membrane enzyme glycerol-3-phosphate acyltransferase esterifies an acyl-group to the sn-1 position of sn-glycerol 3-phosphate to form 1-acyl-sn-glycerol 3-phosphate (lysophosphatidic acid or LPA). Third, the enzyme 1-acyl-sn-glycerol-3-phosphate acyltransferase converts LPA into phosphatidic acid (PA or 1,2-diacyl-sn-glycerol 3-phosphate) by esterifying an acyl-group to the sn-2 position of the glycerol backbone. PA is then transferred to the inner mitochondrial membrane to continue cardiolipin synthesis. Fourth, magnesium-dependent phosphatidate cytidylyltransferase catalyzes the conversion of PA into CDP-diacylglycerol. Fifth, CDP-diacylglycerol--glycerol-3-phosphate 3-phosphatidyltransferase synthesizes phosphatidylglycerophosphate (PGP). Sixth, phosphatidylglycerophosphatase and protein-tyrosine phosphatase dephosphorylates PGP to form phosphatidylglycerol (PG). Last, cardiolipin synthase catalyzes the synthesis of cardiolipin by transferring a phosphatidyl group from a second CDP-diacylglycerol to PG. It requires a divalent metal cation cofactor.

Reactions among these elements
1. Dihydroxyacetone phosphate + NADH => Glycerol 3-phosphate + NAD; catalyst: Glycerol-3-phosphate dehydrogenase [NAD(+)], cytoplasmic (GPD1)
2. LysoPA(16:0/0:0) + Stearidonoyl-CoA => Coenzyme A + PA(16:0/18:4(6Z,9Z,12Z,15Z)); catalyst: 1-Acyl-sn-glycerol-3-phosphate acyltransferase epsilon

Proteins
Glycerol-3-phosphate dehydrogenase [NAD(+)], cytoplasmic (GPD1, P21695); 1-Acyl-sn-glycerol-3-phosphate acyltransferase epsilon (AGPAT5, Q9NUQ2); Phosphatidate cytidylyltransferase 2 (CDS2, O95674); CDP-diacylglycerol--glycerol-3-phosphate 3-phosphatidyltransferase, mitochondrial (PGS1, Q32NB8); Phosphatidylglycerophosphatase and protein-tyrosine phosphatase 1 (PTPMT1, Q8WUK0); Cardiolipin synthase (CRLS1, Q9UJA2); Glycerol-3-phosphate acyltransferase

Genes in the diagram
GPAM

Metabolites
Coenzyme A; Cytidine monophosphate; Cytidine triphosphate; Dihydroxyacetone phosphate; Glycerol 3-phosphate; Hydrogen Ion; LysoPA(16:0/0:0); NAD; NADH; PA(16:0/18:4(6Z,9Z,12Z,15Z)); PG(16:0/16:0); Phosphate; Pyrophosphate; Stearidonoyl-CoA; Water

References
PMID 16678169, PMID 21173190, PMID 22409430, PMID 16460752, PMID 24549054, PMID 7772607, PMID 14702039, PMID 17974005